One subsystem of SRR9220405.asm1 (Gibbons-Lab/2021_microbiome_course_data), a genome-scale metabolic model of an organism or community that the file does not name: 20 reactions and 38 genes.
The model file names no subsystems; reactions are grouped by the subsystem or pathway that their identifiers have in BiGG, VMH, KEGG or MetaCyc, so a group may be only a fragment of its pathway.

1. 3-sulfino-alanine transaminase (irreversible), EC 2.6.1.1
   3-Sulfino-L-alanine + 2-Oxoglutarate + H+ ⇌ 3-Sulfinopyruvate + L-Glutamate  (cytosol)
   Genes: k141_181_130 or k141_18_128 or k141_59_48
   MetaNetX MNXR94980

2. Alanyl aminopeptidase (cys-gly), EC 3.4.11.1, 3.4.11.2, 3.4.11.23, 3.4.13.-, 3.4.13.18
   Cys Gly + H2O → L-Cysteine + Glycine  (cytosol)
   Genes: k141_0_75 or k141_0_82 or k141_14_12 or k141_181_134 or k141_191_54 or k141_30_14 or (k141_138_190 and k141_30_14)
   Rhea 28783, 28784; KEGG R00899; MetaNetX MNXR95828

3. Cysteine Desulfhydrase, EC 4.4.1.1, 4.4.1.28, 4.4.1.8
   L-Cysteine + H2O → Hydrogen sulfide + Ammonium + Pyruvate  (cytosol)
   Genes: k141_121_108 or k141_172_11 or k141_172_302 or k141_184_3 or k141_95_43
   Rhea 24931, 24932; KEGG R00782; MetaNetX MNXR96994

4. Cysteine synthase, EC 2.5.1.47, 2.5.1.65
   O-Acetyl-L-serine + Hydrogen sulfide → Acetate + L-Cysteine + H+  (cytosol)
   Genes: k141_110_79 or k141_110_85
   Rhea 14829, 14830; KEGG R00897; MetaNetX MNXR97007

5. Cysteine desulfurase
   L-Cysteine ⇌ L-Alanine + Sulfur  (cytosol)
   Genes: k141_0_82
   MetaNetX MNXR138195

6. Cysteine transaminase, EC 2.6.1.1, 2.6.1.3
   2-Oxoglutarate + L-Cysteine → L-Glutamate + Mercaptopyruvate  (cytosol)
   Genes: k141_128_132 or k141_14_93 or k141_181_130 or k141_18_128 or k141_59_48
   Rhea 17441, 17442; KEGG R00895, R00896; MetaNetX MNXR96990

7. 3-mercaptopyruvate sulfurtransferase, EC 2.8.1.2
   Hydrogen cyanide + Mercaptopyruvate → H+ + Pyruvate + Thiocyanate  (cytosol)
   Genes: k141_0_73 or k141_172_146
   Rhea 21740, 21741; KEGG R03106; MetaNetX MNXR138585

8. Cysteine synthase, EC 2.5.1.47, 2.5.1.65
   O-Acetyl-L-serine + Hydrogen sulfide → Acetate + L-Cysteine + H+  (cytosol)
   Genes: k141_110_85
   Rhea 14829, 14830; KEGG R00897; MetaNetX MNXR97007

9. ASPA2
   3-Sulfino-L-alanine + 2-Oxoglutarate + H+ → 3-Sulfinopyruvate + L-Glutamate  (cytosol)
   Genes: k141_128_132

10. D-cysteine desulfhydrase, EC 4.4.1.15
   D-Cysteine + H2O → Hydrogen sulfide + Ammonium + Pyruvate  (cytosol)
   Genes: k141_172_302
   Rhea 11268, 11269; KEGG R01874; MetaNetX MNXR96992

11. Sulfate adenyltransferase, EC 2.7.7.4
   ATP + GTP + H2O + Sulfate → Adenosine 5'-phosphosulfate + GDP + Phosphate + Diphosphate  (cytosol)
   Genes: k141_126_247 and k141_126_248
   MetaNetX MNXR104241

12. Adenylyl-sulfate kinase, EC 2.7.1.25
   Adenosine 5'-phosphosulfate + ATP → ADP + H+ + 3'-Phosphoadenylyl sulfate  (cytosol)
   Genes: k141_126_248 or k141_126_249 or (k141_126_247 and k141_126_248)
   Rhea 24152, 24153; KEGG R00509; MetaNetX MNXR95159

13. Phosphoadenylyl-sulfate reductase (thioredoxin), EC 1.8.4.8
   3'-Phosphoadenylyl sulfate + Reduced thioredoxin → 2 H+ + Adenosine 3',5'-bisphosphate + Sulfite + Oxidized thioredoxin  (cytosol)
   Genes: k141_126_236 or k141_127_65 or k141_128_130 or k141_28_14 or k141_31_6 or (k141_126_236 and k141_127_65) or (k141_126_236 and k141_31_6)
   KEGG R02021; MetaNetX MNXR102376

14. 3',5'-bisphosphate nucleotidase, EC 3.1.3.7, 3.1.3.97
   H2O + Adenosine 3',5'-bisphosphate → AMP + Phosphate  (cytosol)
   Genes: k141_126_255 or k141_30_54
   Rhea 10040, 10041; KEGG R00188; MetaNetX MNXR96321

15. Sulfite reductase (NADPH2), EC 1.8.1.2
   5 H+ + 3 NADPH + Sulfite → 3 H2O + Hydrogen sulfide + 3 NADP+  (cytosol)
   Genes: k141_126_234 or k141_126_235 or (k141_126_234 and k141_126_235)
   Rhea 13801, 13802; KEGG R00858; MetaNetX MNXR104650

16. Phosphoadenylyl-sulfate reductase (glutaredoxin), EC 1.8.4.8
   Glutaredoxin (reduced) + 3'-Phosphoadenylyl sulfate → Glutaredoxin (oxidized) + 2 H+ + Adenosine 3',5'-bisphosphate + Sulfite  (cytosol)
   Genes: k141_105_44 or k141_126_236 or k141_172_44 or k141_181_50 or (k141_105_44 and k141_126_236) or (k141_126_236 and k141_145_22) or (k141_126_236 and k141_172_44) or (k141_126_236 and k141_181_50)
   MetaNetX MNXR102377

17. Serine O-acetyltransferase, EC 2.3.1.30
   Acetyl-CoA + L-Serine ⇌ O-Acetyl-L-serine + CoA  (cytosol)
   Genes: k141_105_47
   Rhea 24560, 24561; KEGG R00586; MetaNetX MNXR104275

18. Cysteine synthase  Thiosulfate, EC 2.5.1.47, 2.5.1.49, 4.2.99.8
   O-Acetyl-L-serine + Reduced thioredoxin + Thiosulfate → Acetate + L-Cysteine + H+ + Sulfite + Oxidized thioredoxin  (cytosol)
   Genes: k141_110_79 or k141_110_85
   KEGG R04859; MetaNetX MNXR95636

19. O-acetyl-L-serine sulfhydrylase, EC 2.5.1.47
   O-Acetyl-L-serine + Thiosulfate → Acetate + S-Sulfo-L-cysteine  (cytosol)
   Genes: k141_110_79 or k141_110_85 or k141_121_108
   Rhea 30891, 30892; KEGG R03132; MetaNetX MNXR95415

20. S-sulfo-L-cysteine sulfite lyase
   2 Reduced glutathione + S-Sulfo-L-cysteine → L-Cysteine + Oxidized glutathione + H+ + Sulfite  (cytosol)
   MetaNetX MNXR104299

Subsystem: Cysteine Metabolism